One subsystem of AGORA2 Streptococcus thermophilus JIM 8232, a genome-scale metabolic model of Streptococcus thermophilus JIM 8232, version 2.01: 7 reactions and 7 genes.

1. aconitase (half-reaction A, Citrate hydro-lyase), EC 4.2.1.3
   Citrate <-> cis-Aconitate + H2O  (cytosol)
   Genes: unknown gene and (WP_014621729.1 or STH8232_RS06455)

2. aconitase (half-reaction B, Isocitrate hydro-lyase), EC 4.2.1.3
   cis-Aconitate + H2O <-> Isocitrate  (cytosol)
   Genes: unknown gene and (STH8232_RS06455 or WP_014621729.1)

3. Isocitrate Dehydrogenase (NADP), EC 1.1.1.42
   Isocitrate + NADP+ -> 2-Oxoglutarate + CO2 + NADPH  (cytosol)
   Genes: 1051074.3.1297_7.peg

4. fumarate reductase, EC 1.3.99.1
   2-Demethylmenaquinol 8 + Fumarate -> 2-Demethylmenaquinone 8 + Succinate  (cytosol)

5. fumarate reductase, EC 1.3.99.1
   Fumarate + Ubiquinol-8 -> Ubiquinone-8 + Succinate  (cytosol)

6. Oxaloacetate synthase, reversible, EC 2.3.3.1, 2.3.3.3, 4.1.3.7
   Citrate + CoA + H+ <-> Acetyl-CoA + H2O + Oxaloacetate  (cytosol)
   Genes: 1051074.3.1298.peg

7. ITP oxaloacetate carboxy lyase adding ITP phosphoenolpyruvate forming, irreversible
   ITP(3-) + Oxaloacetate -> CO2 + IDP(3-) + Phosphoenolpyruvate  (cytosol)
   Genes: STH8232_RS03050 or STH8232_RS04295 or coaC

Subsystem: Citric acid cycle